AGORA2 Streptococcus agalactiae CCUG 25532: Tetrahydrobiopterin metabolism
Organism: Streptococcus agalactiae CCUG 25532
4 reactions and 4 genes.

- GTP + H2O => 7,8-dihydroneopterin 3-triphosphate(4-) + Formate + H+ in the cytosol. GTP Cyclohydrolase I (EC 3.5.4.16), encoded by 1154809.3.1586_1.peg. Rhea 17476; KEGG R00424; MetaNetX MNXR100453.
- 4a-hydroxytetrahydrobiopterin => 6,7-dihydrobiopterin + H2O in the cytosol. Tetrahydrobiopterin-4A-Carbinolamine Dehydratase, encoded by WP_000403417.1. MetaNetX MNXR104802.
- 6,7-dihydrobiopterin + H+ + NADH => NAD+ + 5,6,7,8-tetrahydrobiopterin in the cytosol. 6, 7-Dihydropteridine Reductase (EC 1.5.1.34), encoded by SAG0053_RS121010 or SAG0053_RS116720. MetaNetX MNXR97436.
- 6,7-dihydrobiopterin + H+ + NADPH => NADP+ + 5,6,7,8-tetrahydrobiopterin in the cytosol. NADPH:6, 7-Dihydropteridine Oxidoreductase Ec:1.5.1.34, encoded by SAG0053_RS121010 or SAG0053_RS116720. MetaNetX MNXR105334.